Path2Models BMID000000141022: Tyrosine metabolism
Organism: Oenococcus oeni (strain ATCC BAA-331 / PSU-1)
8 reactions and 7 genes.
The model assigns no subsystems; reactions are grouped by the KEGG pathway of their KEGG reaction, so a group may be only a fragment of its pathway. Arrows are two-way because the pipeline did not curate directions.

1. Succinate-semialdehyde:NADP+ oxidoreductase (MNXR4910_i), EC 1.2.1.16, 1.2.1.79
   2 H(+) + succinate(2-) + NADPH <-> 4-oxobutanoate + H2O + NADP(+)  (intracellular)
   Genes: MetaCyc_GHNL_1299_MONOMER or MetaCyc_GHNL_324_MONOMER

2. Succinate-semialdehyde:NAD+ oxidoreductase (MNXR4909_i), EC 1.2.1.16, 1.2.1.24
   2 H(+) + NADH(2-) + succinate(2-) <-> 4-oxobutanoate + H2O + NAD(+)  (intracellular)
   Genes: MetaCyc_GHNL_324_MONOMER

3. 3,4-dihydroxyphenylethyleneglycol:NAD+ oxidoreductase (MNXR111_i), EC 1.1.1.1
   3,4-dihydroxyphenylethyleneglycol + NAD(+) <-> H(+) + NADH(2-) + 3,4-dihydroxymandelaldehyde  (intracellular)
   Genes: OEOE_0527 or OEOE_1248 or OEOE_1330 or MetaCyc_GHNL_527_MONOMER or MetaCyc_GHNL_1248_MONOMER

4. 3,4-Dihydroxymandelaldehyde:NAD+ oxidoreductase (MNXR117_i), EC 1.2.1.3, 1.2.1.5
   H(+) + H(+) + NADH(2-) + 3,4-dihydroxymandelate <-> 3,4-dihydroxymandelaldehyde + H2O + NAD(+)  (intracellular)
   Genes: MetaCyc_GHNL_1299_MONOMER

5. 3-Methoxy-4-hydroxyphenylglycolaldehyde:NAD+ oxidoreductase (MNXR177_i), EC 1.2.1.3, 1.2.1.5
   2 H(+) + NADH(2-) + vanillylmandelate <-> 3-methoxy-4-hydroxyphenylglycolaldehyde + H2O + NAD(+)  (intracellular)
   Genes: MetaCyc_GHNL_1299_MONOMER

6. 3,4-Dihydroxyphenylacetaldehyde:NAD+ oxidoreductase (MNXR115_i), EC 1.2.1.29, 1.2.1.3, 1.2.1.5
   2 H(+) + NADH(2-) + (3,4-dihydroxyphenyl)acetate <-> 3,4-dihydroxyphenylacetaldehyde + H2O + NAD(+)  (intracellular)
   Genes: MetaCyc_GHNL_1299_MONOMER

7. 4-Hydroxyphenylethanol:NAD+ oxidoreductase (MNXR15629_i), EC 1.1.1.1, 1.1.1.90
   H(+) + NADH(2-) + (4-hydroxyphenyl)acetaldehyde <-> 2-(4-hydroxyphenyl)ethanol + NAD(+)  (intracellular)
   Genes: MetaCyc_GHNL_527_MONOMER or MetaCyc_GHNL_1248_MONOMER

8. L-tyrosine:2-oxoglutarate aminotransferase (MNXR32524_i), EC 2.6.1.1, 2.6.1.5, 2.6.1.57, 2.6.1.9
   2-oxoglutarate + L-tyrosine zwitterion <-> 3-(4-hydroxyphenyl)pyruvate + L-glutamate  (intracellular)

Genes: OEOE_0527, OEOE_1248, OEOE_1330, MetaCyc_GHNL_527_MONOMER, MetaCyc_GHNL_1248_MONOMER, MetaCyc_GHNL_1299_MONOMER, MetaCyc_GHNL_324_MONOMER